One subsystem of AGORA2 Escherichia coli KTE139, a genome-scale metabolic model of Escherichia coli KTE139, version 2.01: 28 reactions and 19 genes.

1. oxidoreductase, EC 1.14.13.-
   2-Octaprenyl-3-methyl-6-methoxy-1,4-benzoquinone + NADPH + O2 => H2O + NADP+ + 2-Octaprenyl-3-methyl-5-hydroxy-6-methoxy-1,4-benzoquinone  (cytosol)
   Genes: 1169389.3.778_16.peg

2. 3-demethylubiquinone-9 3-o-methyltransferase, EC 2.1.1.64
   S-Adenosyl-L-methionine + 2-Octaprenyl-3-methyl-5-hydroxy-6-methoxy-1,4-benzoquinone <=> S-Adenosyl-L-homocysteine + Ubiquinone-8  (cytosol)
   Genes: 1169389.3.2359_11.peg or 1169389.3.2359_11.peg or 1169389.3.4578_11.peg or 1169389.3.4578_11.peg

3. S-adenosylmethione,2-demthylmenaquinone methyltransferase (menaquinone 7)
   S-Adenosyl-L-homocysteine + Menaquinol 7 + NADP+ => 2-Demethylmenaquinone 7 + S-Adenosyl-L-methionine + NADPH  (cytosol)

4. 1,4-dihydroxy-2-naphthoate polyprenyltransferase, EC 2.5.1.74
   2-Demethylmenaquinone 7 + CO2 + NADH + Diphosphate => 1,4-Dihydroxy-2-naphthoate + all-trans-Heptaprenyl diphosphate + NAD+  (cytosol)

5. 1,4-dihydroxy-2-naphthoate octaprenyltransferase
   1,4-Dihydroxy-2-naphthoate + all-trans-Octaprenyl diphosphate => 2-Demethylmenaquinone 8 + CO2 + H+ + Diphosphate  (cytosol)
   Genes: 1169389.3.4093.peg

6. S-adenosylmethione:2-demthylmenaquinone methyltransferase (menaquinone 8)
   2-Demethylmenaquinone 8 + S-Adenosyl-L-methionine <=> S-Adenosyl-L-homocysteine + H+ + Menaquinone 8  (cytosol)
   Genes: 1169389.3.826.peg or 1169389.3.3990.peg

7. 1,4-dihydroxy-2-naphthoate octaprenyltransferase, EC 2.5.1.74
   1,4-Dihydroxy-2-naphthoate + H+ + all-trans-Octaprenyl diphosphate => 2-Demethylmenaquinol 8 + CO2 + Diphosphate  (cytosol)

8. S-adenosylmethione:2-demthylmenaquinole methyltransferase (menaquinone 8), EC 2.1.1.163
   2-Demethylmenaquinol 8 + S-Adenosyl-L-methionine => S-Adenosyl-L-homocysteine + H+ + Menaquinol 8  (cytosol)

9. 3-Dimethylubiquinonol 3-methyltransferase, EC 2.1.1.64
   2-Octaprenyl-3-methyl-5-hydroxy-6-methoxy-1,4-benzoquinol + S-Adenosyl-L-methionine => S-Adenosyl-L-homocysteine + H+ + Ubiquinol-8  (cytosol)

10. 2-octaprenyl-6-hydroxyphenol methylase, EC 2.1.1.222, 2.1.1.64
   2-Octaprenyl-6-hydroxyphenol + S-Adenosyl-L-methionine => 2-Octaprenyl-6-methoxyphenol + S-Adenosyl-L-homocysteine + H+  (cytosol)
   Genes: 1169389.3.2359_11.peg or 1169389.3.2359_11.peg or 1169389.3.4578_11.peg or 1169389.3.4578_11.peg

11. 2-octaprenyl-6-methoxyphenol hydroxylase, EC 1.14.13.-
   2-Octaprenyl-6-methoxyphenol + O2 => 2-Octaprenyl-6-methoxy-1,4-benzoquinone + H2O  (cytosol)
   Genes: 1169389.3.2950.peg

12. 2-octaprenyl-6-methoxyphenol hydroxylase (anaerobic), EC 1.14.13.-
   2-Octaprenyl-6-methoxyphenol + 2 ATP + 3 H2O + NAD+ => 2-Octaprenyl-6-methoxy-1,4-benzoquinol + 2 ADP + 3 H+ + NADH + 2 phosphate  (cytosol)

13. 2-Octaprenyl-6-methoxy-benzoquinol methylase, EC 2.1.1.201
   2-Octaprenyl-6-methoxy-1,4-benzoquinol + S-Adenosyl-L-methionine => 2-Octaprenyl-3-methyl-6-methoxy- 1,4-benzoquinol + S-Adenosyl-L-homocysteine + H+  (cytosol)

14. 2-Octaprenyl-3-methyl-6-methoxy-1,4-benzoquinol hydroxylase (anaerobic), EC 1.14.13.-
   2-Octaprenyl-3-methyl-6-methoxy- 1,4-benzoquinol + 2 ATP + 3 H2O + NAD+ => 2-Octaprenyl-3-methyl-5-hydroxy-6-methoxy-1,4-benzoquinol + 2 ADP + 3 H+ + NADH + 2 phosphate  (cytosol)

15. Chorismate pyruvate lyase, EC 4.1.3.40
   chorismate => 4-hydroxybenzoate + Pyruvate  (cytosol)
   Genes: 1169389.3.4204_1.peg

16. Hydroxybenzoate octaprenyltransferase, EC 2.5.1.39
   4-hydroxybenzoate + all-trans-Octaprenyl diphosphate => 3-Octaprenyl-4-hydroxybenzoate + Diphosphate  (cytosol)
   Genes: 1169389.3.4205_4.peg

17. Octaprenyl-hydroxybenzoate decarboxylase, EC 4.1.1.-
   3-Octaprenyl-4-hydroxybenzoate + H+ => 2-Octaprenylphenol + CO2  (cytosol)
   Genes: 1169389.3.3998_6.peg

18. R04987, EC 1.14.13.-
   2-Octaprenylphenol + H+ + NADPH + O2 => 2-Octaprenyl-6-hydroxyphenol + H2O + NADP+  (cytosol)
   Genes: 1169389.3.2949.peg

19. 2-Octaprenylphenol hydroxylase (anaerobic)
   2-Octaprenylphenol + 2 ATP + 3 H2O + NAD+ => 2-Octaprenyl-6-hydroxyphenol + 2 ADP + 3 H+ + NADH + 2 phosphate  (cytosol)

20. 2 succinyl 6 hydroxy 2 4 cyclohexadiene 1 carboxylate synthase, EC 4.2.99.20, 2.2.1.9
   2-Oxoglutarate + H+ + Isochorismate <=> 2-Succinyl-6-hydroxy-2,4-cyclohexadiene-1-carboxylate + CO2 + Pyruvate  (cytosol)

21. O-succinylbenzoate-CoA synthase, EC 4.2.1.-
   2-Succinyl-6-hydroxy-2,4-cyclohexadiene-1-carboxylate => H2O + o-Succinylbenzoate  (cytosol)
   Genes: 1169389.3.2391.peg

22. o-succinylbenzoate-CoA ligase, EC 6.2.1.26
   ATP + CoA + o-Succinylbenzoate => AMP + Diphosphate + O-Succinylbenzoyl-CoA  (cytosol)
   Genes: 1169389.3.2390.peg

23. 1,4-dihydroxy-2-naphthoyl-CoA synthase
   H+ + O-Succinylbenzoyl-CoA => 1,4-Dihydroxy-2-naphthoyl-CoA + H2O  (cytosol)
   Genes: WK3_RS11225

24. 1,4-dihydroxy-2-naphthoyl-CoA hydrolase
   1,4-Dihydroxy-2-naphthoyl-CoA + H2O => CoA + 1,4-Dihydroxy-2-naphthoate + H+  (cytosol)
   Genes: 1169389.3.1752.peg

25. naphthoate synthase, EC 4.1.3.36
   O-Succinylbenzoyl-CoA => CoA + 1,4-Dihydroxy-2-naphthoate  (cytosol)
   Genes: 1169389.3.2392.peg

26. isochorismate synthase, EC 5.4.99.6
   chorismate <=> Isochorismate  (cytosol)
   Genes: 1169389.3.2395.peg

27. 2-succinyl-5-enolpyruvyl-6-hydroxy-3-cyclohexene-1-carboxylic-acid synthase, EC 2.2.1.9
   2-Oxoglutarate + H+ + Isochorismate => 2-Succinyl-5-enolpyruvyl-6-hydroxy-3-cyclohexene-1-carboxylate + CO2  (cytosol)
   Genes: 1169389.3.2394.peg

28. 2-succinyl-6-hydroxy-2,4-cyclohexadiene-1-carboxylate synthase, EC 4.2.99.20
   2-Succinyl-5-enolpyruvyl-6-hydroxy-3-cyclohexene-1-carboxylate => 2-Succinyl-6-hydroxy-2,4-cyclohexadiene-1-carboxylate + Pyruvate  (cytosol)
   Genes: 1169389.3.2393.peg

Genes: 1169389.3.778_16.peg, 1169389.3.2950.peg, 1169389.3.826.peg, 1169389.3.3990.peg, 1169389.3.4204_1.peg, 1169389.3.4093.peg, WK3_RS11225, 1169389.3.2359_11.peg, 1169389.3.4578_11.peg, 1169389.3.4205_4.peg, 1169389.3.2395.peg, 1169389.3.1752.peg, 1169389.3.2949.peg, 1169389.3.2392.peg, 1169389.3.3998_6.peg, 1169389.3.2394.peg, 1169389.3.2393.peg, 1169389.3.2390.peg, 1169389.3.2391.peg

Subsystem: Ubiquinone and other terpenoid-quinone biosynthesis